Pentose phosphate pathway in Janthinobacterium sp. Marseille
Subsystem of KBase model GCF_000013625.1, a genome-scale metabolic model of Janthinobacterium sp. Marseille. It holds 8 reactions and 8 genes.
The model file names no subsystems; reactions are grouped by the subsystem or pathway that their identifiers have in BiGG, VMH, KEGG or MetaCyc, so a group may be only a fragment of its pathway.

1. 6-Phospho-D-gluconate hydro-lyase(2-dehydro-3-deoxy-6-phospho-D-gluconate-forming) (rxn01477_c0), EC 4.2.1.12
   6-Phospho-D-gluconate -> H2O + 2-Keto-3-deoxy-6-phosphogluconate  (cytosol)
   Genes: MMA_RS12005

2. 2-dehydro-3-deoxy-D-gluconate-6-phosphate D-glyceraldehyde-3-phosphate-lyase (rxn03884_c0), EC 4.1.2.-, 4.1.2.14
   2-Keto-3-deoxy-6-phosphogluconate <-> Pyruvate + Glyceraldehyde3-phosphate  (cytosol)
   Genes: MMA_RS12000

3. sedoheptulose-7-phosphate:D-glyceraldehyde-3-phosphate glyceronetransferase (rxn01333_c0), EC 2.2.1.2
   Glyceraldehyde3-phosphate + Sedoheptulose7-phosphate <-> D-fructose-6-phosphate + D-Erythrose4-phosphate  (cytosol)
   Genes: MMA_RS12025

4. Sedoheptulose-7-phosphate:D-glyceraldehyde-3-phosphate glycolaldehyde transferase (rxn01200_c0), EC 2.2.1.1
   Glyceraldehyde3-phosphate + Sedoheptulose7-phosphate <-> ribose-5-phosphate + D-Xylulose5-phosphate  (cytosol)
   Genes: MMA_RS04310

5. D-ribose-5-phosphate aldose-ketose-isomerase (rxn00777_c0), EC 5.3.1.6
   ribose-5-phosphate <-> D-Ribulose5-phosphate  (cytosol)
   Genes: MMA_RS11990

6. D-Ribulose-5-phosphate 3-epimerase (rxn01116_c0), EC 5.1.3.1
   D-Ribulose5-phosphate <-> D-Xylulose5-phosphate  (cytosol)
   Genes: MMA_RS01225

7. ATP:D-ribose-5-phosphate diphosphotransferase (rxn00770_c0), EC 2.7.6.1
   ATP + ribose-5-phosphate <-> AMP + H+ + PRPP  (cytosol)
   Genes: MMA_RS16170

8. beta-D-Glucose-6-phosphate:NADP+ 1-oxoreductase (rxn01975_c0), EC 1.1.1.49
   NADP + beta-D-Glucose 6-phosphate <-> NADPH + H+ + 6-phospho-D-glucono-1-5-lactone  (cytosol)
   Genes: MMA_RS12015

Genes: MMA_RS12000, MMA_RS11990, MMA_RS12005, MMA_RS01225, MMA_RS12025, MMA_RS16170, MMA_RS04310, MMA_RS12015